One subsystem of gapfilled_cpd00220_c0 (C-CoMP-STC/GEM-mit1002), a genome-scale metabolic model of an organism or community that the file does not name: 8 reactions and 6 genes.
The model file names no subsystems; reactions are grouped by the subsystem or pathway that their identifiers have in BiGG, VMH, KEGG or MetaCyc, so a group may be only a fragment of its pathway.

- Formate + H+ + Oxopent-4-enoate <-> H2O + 2-Hydroxymuconic semialdehyde in the cytosol. 2-hydroxymuconate-semialdehyde formylhydrolase (EC 3.7.1.9), encoded by 2015.
- H2O + 3-oxoadipate-enol-lactone -> H+ + 3-Oxoadipate in the cytosol. 4-Carboxymethylbut-3-en-4-olide enol-lactonohydrolase (EC 3.1.1.24), encoded by 3757 or 231.
- 5 H+ + Succinyl-CoA + 3-Oxoadipate <-> Succinate + 3-Oxoadipyl-CoA in the cytosol. Succinyl-CoA:3-oxoadipate CoA-transferase (EC 2.8.3.6), encoded by 1921 or 1922.
- NADH + O2 + H+ + Benzoate -> NAD + cis-1,2-dihydroxybenzoate in the cytosol. benzoate 1,2-dioxygenase (EC 1.14.12.10), no gene assigned.
- NAD + cis-1,2-dihydroxybenzoate -> NADH + CO2 + Catechol in the cytosol. (1R,6S)-1,6-dihydroxycyclohexa-2,4-diene-1-carboxylate:NAD+ oxidoreductase (decarboxylating) (EC 1.3.1.25), no gene assigned.
- O2 + Catechol -> H+ + 2-Hydroxymuconic semialdehyde in the cytosol. Catechol:oxygen 2,3-oxidoreductase(decyclizing) (EC 1.13.11.2), encoded by 2013.
- O2 + Catechol -> 2 H+ + cis,cis-Muconate in the cytosol. Catechol:oxygen 1,2-oxidoreductase(decyclizing) (EC 1.13.11.1), no gene assigned.
- H+ + Glutaconyl-1-CoA -> CO2 + Crotonyl-CoA in the cytosol. Glutaconyl-1-CoA carboxy-lyase (EC 4.1.1.70, 7.2.4.e), no gene assigned.

Subsystem: Benzoate degradation